1-Acyl-sn-glycero-3-phosphoethanolamine (N-C16:0) metabolism (SMP0701105)

Organism: Acidaminococcus intestini
Category: Metabolite Pathway / Metabolic
Propagated by homology from SMP0653487

Summary:
The metabolism of 1-Acyl-sn-glycero-3-phosphoethanolamine compounds represents a tightly coordinated sequence of biosynthetic and degradative processes that connect lipid metabolism with central carbon pathways such as glycolysis. The pathway typically begins with the formation of glycerol 3-phosphate, generated through the NADPH-dependent reduction of dihydroxyacetone phosphate (DHAP) by glycerol-3-phosphate dehydrogenase, linking the lipid pathway to glycolytic intermediates. This glycerol 3-phosphate then serves as a foundational scaffold for phospholipid biosynthesis. In the first acylation step, glycerol-3-phosphate acyltransferase transfers an acyl group from a corresponding acyl-CoA (such as lauroyl-, myristoyl-, or palmitoyl-CoA) to the sn-1 position, producing a lysophosphatidic acid (LysoPA) species. A second acyl chain, typically unsaturated, is added at the sn-2 position by 1-acylglycerol-3-phosphate O-acyltransferase, forming a fully acylated phosphatidic acid (PA). This PA is then activated by CDP-diglyceride synthetase using cytidine triphosphate (CTP) to yield CDP-diacylglycerol (CDP-DG), a key intermediate in the biosynthesis of phospholipids. Through the action of phosphatidylserine synthase, L-serine is incorporated to form phosphatidylserine (PS), which is subsequently decarboxylated by phosphatidylserine decarboxylase to produce phosphatidylethanolamine (PE). This PE can then undergo N-acylation of its ethanolamine headgroup, catalyzed by phospholipase A1, which transfers an additional acyl group (often saturated) from an acyl-CoA to form 1-Acyl-sn-glycero-3-phosphoethanolamine (N-acyl-PE). At this point, the N-acyl-PE molecule may function as a membrane-associated signaling or structural lipid. However, it can also be routed back into central metabolism. Glycerophosphoryl diester phosphodiesterase hydrolyzes the compound to yield 1-acyl-sn-glycerol 3-phosphate, ethanolamine, and a proton. The liberated ethanolamine is further catabolized by ethanolamine ammonia-lyase, which converts it into acetaldehyde and ammonia. Acetaldehyde is then oxidized by acetaldehyde dehydrogenase in the presence of NAD⁺ and Coenzyme A to form acetyl-CoA, a core metabolic intermediate that feeds directly into the TCA cycle or glycolysis via the acetyl-CoA.